SRR9220275.asm1 (Gibbons-Lab/2021_microbiome_course_data): Threonine and Lysine Metabolism
Organism: an organism or community that the file does not name
15 reactions and 18 genes.
The model file names no subsystems; reactions are grouped by the subsystem or pathway that their identifiers have in BiGG, VMH, KEGG or MetaCyc, so a group may be only a fragment of its pathway.

1. Aspartate kinase (ASPK), EC 2.7.2.4
   L-Aspartate + ATP <-> 4-Phospho-L-aspartate + ADP  (cytosol)
   Genes: k141_43_97 or k141_45_5
   Rhea 23776, 23777; KEGG R00480; MetaNetX MNXR96085

2. Aspartate-semialdehyde dehydrogenase (ASAD), EC 1.2.1.11
   L-Aspartate 4-semialdehyde + NADP+ + Phosphate <-> 4-Phospho-L-aspartate + H+ + NADPH  (cytosol)
   Genes: k141_43_98
   Rhea 24284, 24285; KEGG R02291; MetaNetX MNXR96039

3. L-allo-threonine dehydrogenase (ATHRDHr), EC 1.1.1.381
   L-Allo-threonine + NADP+ <-> L-2-Amino-3-oxobutanoate + H+ + NADPH  (cytosol)
   Genes: k141_62_55 or k141_66_112
   Rhea 30055, 30056; KEGG R10851; MetaNetX MNXR96121

4. Homoserine dehydrogenase (NADPH) (HSDy), EC 1.1.1.3
   L-Homoserine + NADP+ <-> L-Aspartate 4-semialdehyde + H+ + NADPH  (cytosol)
   Genes: k141_43_97 or k141_45_5
   Rhea 15761, 15762; KEGG R01775; MetaNetX MNXR100734

5. Dihydrodipicolinate synthase (DHDPS)
   L-Aspartate 4-semialdehyde + Pyruvate -> 2,3-Dihydrodipicolinate + 2 H2O + H+  (cytosol)
   Genes: k141_43_101
   Rhea 14845, 14846; MetaNetX MNXR125801

6. Dihydrodipicolinate reductase (NADPH) (DHDPRy), EC 1.3.1.26
   2,3-Dihydrodipicolinate + H+ + NADPH -> NADP+ + 2,3,4,5-Tetrahydrodipicolinate  (cytosol)
   Genes: k141_43_100
   MetaNetX MNXR134418

7. Tetrahydrodipicolinate succinylase (THDPS), EC 2.3.1.117
   H2O + Succinyl-CoA + 2,3,4,5-Tetrahydrodipicolinate -> CoA + N-Succinyl-2-L-amino-6-oxoheptanedioate  (cytosol)
   Genes: k141_43_99
   Rhea 17325, 17326; KEGG R04365; MetaNetX MNXR104806

8. Succinyldiaminopimelate transaminase (SDPTA), EC 2.6.1.17
   2-Oxoglutarate + N-Succinyl-LL-2,6-diaminoheptanedioate <-> L-Glutamate + N-Succinyl-2-L-amino-6-oxoheptanedioate  (cytosol)
   Genes: k141_43_95 or k141_62_9
   Rhea 11960, 11961; KEGG R04475; MetaNetX MNXR104301

9. Homoserine kinase (HSK), EC 2.7.1.39
   ATP + L-Homoserine -> ADP + H+ + O-Phospho-L-homoserine  (cytosol)
   Genes: k141_34_64
   Rhea 13985, 13986; KEGG R01771; MetaNetX MNXR100737

10. Threonine synthase (THRS), EC 4.2.3.1
   H2O + O-Phospho-L-homoserine -> Phosphate + L-Threonine  (cytosol)
   Rhea 10840, 10841; KEGG R01466; MetaNetX MNXR104846

11. Threonine aldolase (THRA), EC 4.1.2.48, 4.1.2.5
   L-Threonine -> Acetaldehyde + Glycine  (cytosol)
   Genes: k141_64_24
   Rhea 19625, 19626; KEGG R00751; MetaNetX MNXR104833

12. Succinyl-diaminopimelate desuccinylase (SDPDS), EC 3.5.1.18
   H2O + N-Succinyl-LL-2,6-diaminoheptanedioate -> LL-2,6-Diaminoheptanedioate + Succinate  (cytosol)
   Genes: k141_66_11 or k141_79_106 or k141_79_73 or k141_83_29
   Rhea 22608, 22609; KEGG R02734; MetaNetX MNXR104300

13. Diaminopimelate epimerase (DAPE), EC 5.1.1.7
   LL-2,6-Diaminoheptanedioate <-> Meso-2,6-Diaminoheptanedioate  (cytosol)
   Genes: k141_43_102
   Rhea 15393, 15394; KEGG R02735; MetaNetX MNXR97143

14. Diaminopimelate decarboxylase (DAPDC), EC 4.1.1.20
   Meso-2,6-Diaminoheptanedioate + H+ -> CO2 + L-Lysine  (cytosol)
   Genes: k141_43_103
   Rhea 15101, 15102; KEGG R00451; MetaNetX MNXR97141

15. L-allo-Threonine Aldolase (THRA2)
   L-Allo-threonine -> Acetaldehyde + Glycine  (cytosol)
   Genes: k141_64_24

Genes: k141_43_98, k141_43_97, k141_45_5, k141_62_55, k141_66_112, k141_43_103, k141_43_102, k141_43_100, k141_43_101, k141_34_64, k141_66_11, k141_79_106, k141_79_73, k141_83_29, k141_43_95, k141_62_9, k141_43_99, k141_64_24